De Novo Triacylglycerol Biosynthesis TG(20:0/22:5(4Z,7Z,10Z,13Z,16Z)/20:1(11Z)) (SMP0019324, PW020199)

Organism: Homo sapiens
Category: Metabolic

Description:
A triglyceride (TG, triacylglycerol, TAG, or triacylglyceride) is an ester derived from glycerol and three fatty acids. Triglycerides are the main constituents of body fat in humans and other animals, as well as vegetable fat. They are also present in the blood to enable the bidirectional transference of adipose fat and blood glucose from the liver, and are a major component of human skin oils. (Wikipedia) De novo biosynthesis of triglycerides is also known as the phosphatidic acid pathway, and it is mainly associated with the liver and adipose tissue. All membrane-localized enzymes are coloured dark green in the image. First, dihydroxyacetone phosphate (or glycerone phosphate) from glycolysis is used by the cytosolic enzyme glycerol-3-phosphate dehydrogenase [NAD(+)] to synthesize sn-glycerol 3-phosphate. Second, the mitochondrial outer membrane enzyme glycerol-3-phosphate acyltransferase esterifies an acyl-group to the sn-1 position of sn-glycerol 3-phosphate to form 1-acyl-sn-glycerol 3-phosphate (lysophosphatidic acid or LPA). The next three steps are localized to the endoplasmic reticulum membrane. The enzyme 1-acyl-sn-glycerol-3-phosphate acyltransferase converts LPA into phosphatidic acid (1,2-diacyl-sn-glycerol 3-phosphate) by esterifying an acyl-group to the sn-2 position of the glycerol backbone. Next, magnesium-dependent phosphatidate phosphatase catalyzes the conversion of phosphatidic acid into diacylglycerol. Last, the enzyme diacylglycerol O-acyltransferase synthesizes triacylglycerol from diacylglycerol and a fatty acyl-CoA.

Steps:
1. NADH + Dihydroxyacetone phosphate + Hydrogen Ion => NAD + Glycerol 3-phosphate; enzyme: Glycerol-3-phosphate dehydrogenase [NAD(+)], cytoplasmic (GPD1)
2. Eicosanoyl-CoA + Glycerol 3-phosphate => Coenzyme A + LPA(20:0/0:0); enzyme: Glycerol-3-phosphate acyltransferase 1, mitochondrial (GPAM)
3. LPA(20:0/0:0) + Osbondoyl-CoA => Coenzyme A + PA(20:0/22:5(4Z,7Z,10Z,13Z,16Z)); enzyme: 1-acyl-sn-glycerol-3-phosphate acyltransferase alpha (AGPAT1)
4. Water + PA(20:0/22:5(4Z,7Z,10Z,13Z,16Z)) => DG(20:0/22:5(4Z,7Z,10Z,13Z,16Z)/0:0) + Phosphate; enzyme: Phosphatidate phosphatase LPIN1 (LPIN1)
5. DG(20:0/22:5(4Z,7Z,10Z,13Z,16Z)/0:0) + Gondoyl-CoA => Coenzyme A + TG(20:0/22:5(4Z,7Z,10Z,13Z,16Z)/20:1(11Z)); enzyme: Diacylglycerol O-acyltransferase 1 (DGAT1)

Linked pathways:
Glycolysis via Dihydroxyacetone phosphate

Proteins:
Glycerol-3-phosphate acyltransferase 1, mitochondrial (GPAM, Q9HCL2); Glycerol-3-phosphate dehydrogenase [NAD(+)], cytoplasmic (GPD1, P21695); 1-acyl-sn-glycerol-3-phosphate acyltransferase alpha (AGPAT1, Q99943); Diacylglycerol O-acyltransferase 1 (DGAT1, O75907); Phosphatidate phosphatase LPIN1 (LPIN1, Q14693)

Metabolites:
Coenzyme A; DG(20:0/22:5(4Z,7Z,10Z,13Z,16Z)/0:0); Dihydroxyacetone phosphate; Eicosanoyl-CoA; Glycerol 3-phosphate; Gondoyl-CoA; Hydrogen Ion; LPA(20:0/0:0); NAD; NADH; Osbondoyl-CoA; PA(20:0/22:5(4Z,7Z,10Z,13Z,16Z)); Phosphate; TG(20:0/22:5(4Z,7Z,10Z,13Z,16Z)/20:1(11Z)); Water

References:
PMID 18238778, PMID 21873652, PMID 16214399, PMID 8944226, PMID 24549054, PMID 7772607, PMID 14702039, PMID 17974005